SRR22360822_bin.23 (ParkinsonLab/Chicken_microbiome): 2'-deoxy-alpha-D-ribose 1-phosphate degradation
Organism: an organism or community that the file does not name
3 reactions and 2 genes.

1. D-Ribose 1,5-phosphomutase (rxn00778_c0), EC 5.4.2.7, 2.7.5.6
   Ribose 1-phosphate ⇌ ribose-5-phosphate  (cytosol)
   Genes: k141_161069_5967_4459 or k141_85235_3554_2394

2. 2-Deoxy-D-ribose 1-phosphate 1,5-phosphomutase (rxn01986_c0), EC 5.4.2.7, 2.7.5.6
   deoxyribose-1-phosphate ⇌ deoxyribose-5-phosphate  (cytosol)
   Genes: k141_85235_3554_2394

3. D-Ribose 1,5-phosphomutase (rxn15115_c0), EC 5.4.2.7, 2.7.5.6
   Ribose 1-phosphate ⇌ alpha-D-Ribose 5-phosphate  (cytosol)
   Genes: k141_161069_5967_4459 or k141_85235_3554_2394

Genes: k141_161069_5967_4459, k141_85235_3554_2394